One subsystem of Path2Models BMID000000142209, a genome-scale metabolic model of Shimwellia blattae (strain ATCC 29907 / DSM 4481 / JCM 1650 / NBRC 105725 / CDC 9005-74): 20 reactions and 16 genes.
The model assigns no subsystems; reactions are grouped by the KEGG pathway of their KEGG reaction, so a group may be only a fragment of its pathway. Arrows are two-way because the pipeline did not curate directions.

- sedoheptulose 7-phosphate(2-) ⇌ D-glycero-beta-D-manno-heptose 7-phosphate in the intracellular. D-glycero-beta-D-manno-heptose-7-phosphate aldose-ketose-isomerase (EC 5.3.1.28), encoded by EBL_c31340. KEGG R05645.
- H(+) + D-glycero-beta-D-manno-heptose 1,7-bisphosphate + ADP ⇌ D-glycero-beta-D-manno-heptose 7-phosphate + ATP in the intracellular. ATP:D-glycero-beta-D-manno-heptose 7-phosphate 1-phosphotransferase (EC 2.7.1.167), encoded by EBL_c05440. KEGG R05646.
- D-glycero-beta-D-manno-heptose 1,7-bisphosphate + H2O ⇌ D-glycero-beta-D-manno-heptose 1-phosphate + phosphate in the intracellular. D-glycero-beta-D-manno-heptose 1,7-bisphosphate 7-phosphohydrolase (EC 3.1.3.82), encoded by EBL_c31620. KEGG R05647.
- H(+) + D-glycero-beta-D-manno-heptose 1-phosphate + ATP ⇌ diphosphate(3-) + ADP-D-glycero-D-manno-heptose(2-) in the intracellular. ATP:D-glycero-beta-D-manno-heptose 1-phosphate adenylyltransferase (EC 2.7.7.70), encoded by EBL_c05440. KEGG R05644.
- ADP-D-glycero-D-manno-heptose(2-) ⇌ ADP-L-glycero-beta-D-manno-heptose in the intracellular. ADP-D-glycero-D-manno-heptose 6-epimerase (EC 5.1.3.20), encoded by EBL_c38940. KEGG R05176.
- H(+) + diphosphate(3-) + CMP-3-deoxy-D-manno-octulosonate ⇌ CTP(3-) + 3-deoxy-D-manno-octulosonate in the intracellular. CTP:3-deoxy-D-manno-octulosonate cytidylyltransferase (EC 2.7.7.38), encoded by EBL_c25020. KEGG R03351.
- phosphate + 3-deoxy-D-manno-octulosonate ⇌ 8-phosphonato-3-deoxy-D-manno-oct-2-ulosonate(3-) + H2O in the intracellular. 3-Deoxy-D-manno-octulosonate-8-phosphate 8-phosphohydrolase (EC 3.1.3.45), encoded by EBL_c03790. KEGG R03350.
- D-arabinose 5-phosphate + H2O + phosphoenolpyruvate ⇌ 8-phosphonato-3-deoxy-D-manno-oct-2-ulosonate(3-) + phosphate in the intracellular. phosphoenolpyruvate:D-arabinose-5-phosphate C-(1-carboxyvinyl)transferase (phosphate-hydrolysing, 2-carboxy-2-oxoethyl-forming) (EC 2.5.1.55, 4.1.2.16), encoded by EBL_c18780. KEGG R03254.
- holo-[acyl-carrier protein] + Kdo2-lipid A(6-) ⇌ (KDO)2-(lauroyl)-lipid IVA + myristoyl-[acyl-carrier protein] in the intracellular. R05075 (EC 2.3.1.-), encoded by EBL_c23160. KEGG R05075.
- (KDO)2-(lauroyl)-lipid IVA + holo-[acyl-carrier protein] ⇌ a dodecanoyl-[acp] + (KDO)2-lipid IVA in the intracellular. R05146 (EC 2.3.1.-), encoded by EBL_c24340. KEGG R05146.
- H(+) + CMP + (KDO)2-lipid IVA ⇌ (KDO)-lipid IVA + CMP-3-deoxy-D-manno-octulosonate in the intracellular. CMP-3-deoxy-D-manno-oct-2-ulosonate:(KDO)-lipid IVA 3-deoxy-D-manno-oct-2-ulosonate transferase (EC 2.4.99.13), encoded by EBL_c39060. KEGG R05074, R06285.
- H(+) + (KDO)-lipid IVA + CMP ⇌ lipid IVA(4-) + CMP-3-deoxy-D-manno-octulosonate in the intracellular. CMP-3-deoxy-D-manno-oct-2-ulosonate:lipid IVA 3-deoxy-D-manno-oct-2-ulosonate transferase (EC 2.4.99.12), encoded by EBL_c39060. KEGG R04658.
- H(+) + lipid IVA(4-) + ADP ⇌ lipid A disaccharide + ATP in the intracellular. ATP:2,3,2',3'-tetrakis(3-hydroxytetradecanoyl)-D-glucosaminyl-beta-D-1,6-glucosaminyl-alpha-phosphate 4-O'-phosphotransferase (EC 2.7.1.130), encoded by EBL_c25040. KEGG R04657.
- H(+) + lipid A disaccharide + UDP ⇌ UDP-2,3-bis(3-hydroxytetradecanoyl)-D-glucosamine(2-) + lipid X(2-) in the intracellular. UDP-2,3-bis(3-hydroxytetradecanoyl)glucosamine:2,3-bis-(3-hydroxytetradecanoyl)-alpha-D-glucosaminyl-1-phosphate 2,3-bis(3-hydroxytetradecanoyl)-glucosaminyltransferase (EC 2.4.1.182), encoded by EBL_c31830. KEGG R04606.
- 2 H(+) + lipid X(2-) + UMP(2-) ⇌ UDP-2,3-bis(3-hydroxytetradecanoyl)-D-glucosamine(2-) + H2O in the intracellular. UDP-2,3-bis[(3R)-3-hydroxymyristoyl]-alpha-D-glucosamine 2,3-bis[(3R)-3-hydroxymyristoyl]-beta-D-glucosaminyl 1-phosphate phosphohydrolase (EC 3.6.1.54), encoded by EBL_c28130. KEGG R04549.
- UDP-2,3-bis(3-hydroxytetradecanoyl)-D-glucosamine(2-) + holo-[acyl-carrier protein] ⇌ (3R)-3-Hydroxytetradecanoyl-[acyl-carrier protein] + UDP-3-O-[(3R)-3-hydroxytetradecanoyl]-D-glucosamine(1-) in the intracellular. (3R)-3-hydroxymyristoyl-[acyl-carrier protein]:UDP-3-O-[(3R)-3-hydroxymyristoyl]-alpha-D-glucosamine N-acetyltransferase (EC 2.3.1.191), encoded by EBL_c31860. KEGG R04550.
- UDP-3-O-[(3R)-3-hydroxytetradecanoyl]-N-acetyl-alpha-D-glucosamine + holo-[acyl-carrier protein] ⇌ (3R)-3-Hydroxytetradecanoyl-[acyl-carrier protein] + UDP-N-acetyl-alpha-D-glucosamine(2-) in the intracellular. (R)-3-Hydroxytetradecanoly-[acyl-carrier-protein]:UDP-N-acetyl-glucosamine 3-O-(3-hydroxytetradecanoyl)transferase (EC 2.3.1.129), encoded by EBL_c31840. KEGG R04567.
- H2O + UDP-3-O-[(3R)-3-hydroxytetradecanoyl]-N-acetyl-alpha-D-glucosamine ⇌ UDP-3-O-[(3R)-3-hydroxytetradecanoyl]-D-glucosamine(1-) + acetate in the intracellular. UDP-3-O-[(3R)-3-hydroxymyristoyl]-N-acetylglucosamine amidohydrolase (EC 3.5.1.108), encoded by EBL_c32600. KEGG R04587.
- H2O + D-glycero-alpha-D-manno-heptose 1,7-bisphosphate ⇌ D-glycero-alpha-D-manno-heptose 1-phosphate + phosphate in the intracellular. D-glycero-alpha-D-manno-heptose 1,7-bisphosphate 7-phosphohydrolase (EC 3.1.3.83), encoded by EBL_c31620. KEGG R09771.
- sedoheptulose 7-phosphate(2-) ⇌ D-glycero-alpha-D-manno-heptose 7-phosphate in the intracellular. D-glycero-alpha-D-manno-heptose 7-phosphate aldose-ketose-isomerase (EC 5.3.1.28), encoded by EBL_c31340. KEGG R09769.

Genes: EBL_c25020, EBL_c03790, EBL_c25040, EBL_c31830, EBL_c31340, EBL_c31620, EBL_c05440, EBL_c24340, EBL_c23160, EBL_c39060, EBL_c38940, EBL_c28130, EBL_c18780, EBL_c31860, EBL_c32600, EBL_c31840

Subsystem: Lipopolysaccharide biosynthesis